filtered-Reactions.tbl (DriesClose/Validation-PaRMMoSaHN): formaldehyde assimilation I (serine pathway)
Organism: an organism or community that the file does not name
8 reactions and 6 genes.

1. 2,3-bisphospho-D-glycerate 2-phosphohydrolase (rxn01104_c0), EC 5.4.2.11, 3.1.3.13
   H2O + DPG → Phosphate + 2 H+ + 3-Phosphoglycerate  (cytosol)
   Genes: EABAIN_01905

2. 2-Phospho-D-glycerate 2,3-phosphomutase (rxn01106_c0), EC 5.4.2.11, 3.1.3.13
   2-Phospho-D-glycerate ⇌ 3-Phosphoglycerate  (cytosol)
   Genes: EABAIN_01905

3. 3-Phospho-D-erythronate hydro-lyase (rxn02936_c0), EC 4.2.1.11
   3-Phospho-D-erythronate ⇌ H2O + Phosphoenol-4-deoxy-3-tetrulosonate  (cytosol)
   Genes: EABAIN_01580 or EABAIN_03285

4. ATP:(R)-glycerate 2-phosphotransferase (rxn08647_c0), EC 2.7.1.31
   ATP + Glycerate → H+ + ADP + 2-Phospho-D-glycerate  (cytosol)
   Genes: EABAIN_04605

5. 2-phospho-D-glycerate hydro-lyase (phosphoenolpyruvate-forming) (rxn00459_c0), EC 4.2.1.11
   2-Phospho-D-glycerate ⇌ H2O + Phosphoenolpyruvate  (cytosol)
   Genes: EABAIN_01580 or EABAIN_03285

6. L-Serine:glyoxylate aminotransferase (rxn00424_c0), EC 2.6.1.45
   Glyoxalate + L-Serine ⇌ Glycine + Hydroxypyruvate  (cytosol)
   Genes: EABAIN_02415

7. 5,10-Methylenetetrahydrofolate:glycine hydroxymethyltransferase (rxn00692_c0), EC 2.1.2.1
   H2O + Glycine + 5-10-Methylenetetrahydrofolate ⇌ L-Serine + Tetrahydrofolate  (cytosol)
   Genes: EABAIN_03080

8. 5,10-methylenetetrahydromethanopterin:glycine hydroxymethyltransferase (rxn15964_c0), EC 2.1.2.1
   L-Serine + H4MPT → H2O + Glycine + 5,10-Methylenetetrahydromethanopterin  (cytosol)
   Genes: EABAIN_03080